Histidine metabolism in an organism or community that the file does not name
Subsystem of SRR9205638.asm1 (Gibbons-Lab/2021_microbiome_course_data), a genome-scale metabolic model of an organism or community that the file does not name. It holds 21 reactions and 15 genes.
The model file names no subsystems; reactions are grouped by the subsystem or pathway that their identifiers have in BiGG, VMH, KEGG or MetaCyc, so a group may be only a fragment of its pathway.

- Allantoate + H2O <-> (-)-Ureidoglycolate + Urea in the cytosol. Allantoate amidinohydrolase  reversible (EC 3.5.3.4), no gene assigned. Rhea 11016, 11017; KEGG R02422; MetaNetX MNXR95767.
- N-Formyl-L-glutamate + H2O -> Formate + L-Glutamate + H+ in the cytosol. N-Formyl-L-glutamate amidohydrolase (EC 3.5.1.68), no gene assigned. Rhea 12476, 12477; KEGG R00525; MetaNetX MNXR101945.
- L-Glutamate + 3-(Imidazol-4-yl)-2-oxopropyl phosphate -> 2-Oxoglutarate + L-Histidinol phosphate in the cytosol. Histidinol-phosphate transaminase (EC 2.6.1.9), encoded by k141_49_55. Rhea 23744, 23745; KEGG R03243; MetaNetX MNXR95852.
- H2O + L-Histidinol phosphate -> L-Histidinol + Phosphate in the cytosol. Histidinol-phosphatase (EC 3.1.3.15), encoded by k141_49_54 or k141_53_19. Rhea 14465, 14466; KEGG R03013; MetaNetX MNXR100642.
- H2O + L-Histidinol + 2 Nicotinamide adenine dinucleotide -> 3 H+ + L-Histidine + 2 Nicotinamide adenine dinucleotide - reduced in the cytosol. Histidinol dehydrogenase, cytosol (EC 1.1.1.23), encoded by k141_49_56. Rhea 20641, 20642; KEGG R01158; MetaNetX MNXR100587.
- L-Histidine -> Ammonium + Urocanate in the cytosol. Histidase r (EC 4.3.1.3), encoded by k141_30_15. Rhea 21232, 21233; KEGG R01168; MetaNetX MNXR100639.
- H2O + Urocanate -> 4-Imidazolone-5-propanoate in the cytosol. Urocanase (EC 4.2.1.49), encoded by k141_30_14. Rhea 13101, 13102; KEGG R02914; MetaNetX MNXR105150.
- 4-Imidazolone-5-propanoate + H2O -> N-Formimino-L-glutamate in the cytosol. 4 Imidazolone 5 propanoate propionase, encoded by k141_30_16. MetaNetX MNXR95027.
- H2O + N-Formimino-L-glutamate -> Formamide + L-Glutamate in the cytosol. N Formimino L glutamate formiminohydrolase, no gene assigned. MetaNetX MNXR101943.
- 4-Imidazolone-5-propanoate + H2O -> N-Formimidoyl-L-glutamate in the cytosol. Imidazolonepropionase (EC 3.5.2.7), encoded by k141_30_16. Rhea 23660, 23661; KEGG R02288; MetaNetX MNXR100896.
- N-Formimidoyl-L-glutamate + 5,6,7,8-Tetrahydrofolate -> 5-Formiminotetrahydrofolate + L-Glutamate in the cytosol. Formimidoyltransferase cyclodeaminase (EC 2.1.2.5, 4.3.1.4), encoded by k141_30_13. Rhea 15097, 15098; KEGG R02287; MetaNetX MNXR100281.
- H2O + L-Histidinol + 2 Nicotinamide adenine dinucleotide -> 3 H+ + L-Histidine + 2 Nicotinamide adenine dinucleotide - reduced in the cytosol. Histidinol dehydrogenase (EC 1.1.1.23), encoded by k141_49_56. Rhea 20641, 20642; KEGG R01158; MetaNetX MNXR100587.
- L-Histidinol + Nicotinamide adenine dinucleotide <-> H+ + L-histidinal + Nicotinamide adenine dinucleotide - reduced in the cytosol. Histidinol dehydrogenase step (Histidinal forming), encoded by k141_49_56.
- H2O + L-histidinal + Nicotinamide adenine dinucleotide -> 2 H+ + L-Histidine + Nicotinamide adenine dinucleotide - reduced in the cytosol. Histidinol dehydrogenase (histidine forming), encoded by k141_49_56.
- ATP + Alpha-D-Ribose 5-phosphate <-> AMP + H+ + 5-Phospho-alpha-D-ribose 1-diphosphate in the cytosol. Phosphoribosylpyrophosphate synthetase (EC 2.7.6.1), encoded by k141_58_151. MetaNetX MNXR103215.
- ATP + 5-Phospho-alpha-D-ribose 1-diphosphate -> Diphosphate + 1-(5-Phosphoribosyl)-ATP in the cytosol. ATP phosphoribosyltransferase (EC 2.4.2.17), encoded by k141_49_57. Rhea 18473, 18474; KEGG R01071; MetaNetX MNXR96132.
- H2O + 1-(5-Phosphoribosyl)-ATP -> H+ + Diphosphate + 1-(5-Phosphoribosyl)-AMP in the cytosol. Phosphoribosyl-ATP pyrophosphatase (EC 3.6.1.31), encoded by k141_49_50 or k141_49_56 or k141_53_63. Rhea 22828, 22829; KEGG R04035; MetaNetX MNXR103155.
- H2O + 1-(5-Phosphoribosyl)-AMP -> 1-(5-Phosphoribosyl)-5-[(5-phosphoribosylamino)methylideneamino]imidazole-4-carboxamide in the cytosol. Phosphoribosyl-AMP cyclohydrolase (EC 3.5.4.19), encoded by k141_49_50 or k141_49_56. Rhea 20049, 20050; KEGG R04037; MetaNetX MNXR103154.
- 1-(5-Phosphoribosyl)-5-[(5-phosphoribosylamino)methylideneamino]imidazole-4-carboxamide <-> 5-[(5-phospho-1-deoxyribulos-1-ylamino)methylideneamino]-1-(5-phosphoribosyl)imidazole-4-carboxamide in the cytosol. 1-(5-phosphoribosyl)-5-[(5-phosphoribosylamino)methylideneamino)imidazole-4-carboxamide isomerase (EC 5.3.1.16), encoded by k141_49_51 or k141_49_52. Rhea 15469, 15470; KEGG R04640; MetaNetX MNXR103169.
- L-Glutamine + 5-[(5-phospho-1-deoxyribulos-1-ylamino)methylideneamino]-1-(5-phosphoribosyl)imidazole-4-carboxamide -> 5-Amino-1-(5-Phospho-D-ribosyl)imidazole-4-carboxamide + D-erythro-1-(Imidazol-4-yl)glycerol 3-phosphate + L-Glutamate + H+ in the cytosol. Imidazole-glycerol-3-phosphate synthase (EC 2.4.2.-, 4.1.3.-), encoded by k141_49_51 or k141_49_53 or (k141_49_51 and k141_49_53). Rhea 24793, 24794; KEGG R04558; MetaNetX MNXR100811.
- D-erythro-1-(Imidazol-4-yl)glycerol 3-phosphate -> H2O + 3-(Imidazol-4-yl)-2-oxopropyl phosphate in the cytosol. Imidazoleglycerol-phosphate dehydratase (EC 4.2.1.19), encoded by k141_49_54. Rhea 11040, 11041; KEGG R03457; MetaNetX MNXR100813.